Vitamin A metabolism in Salmonella enterica subsp enterica serovar Gallinarum str 9184
Subsystem of AGORA2 Salmonella enterica subsp enterica serovar Gallinarum str 9184, a genome-scale metabolic model of Salmonella enterica subsp enterica serovar Gallinarum str 9184, version 2.01. It holds 4 reactions and 10 genes.

reaction | equation | compartment | EC | gene rule | PMID
Retinol Dehydrogenase (All-Trans) | NAD+ + All-trans-Retinol ⇌ H+ + NADH + All-trans-Retinal | cytosol | 1.1.1.1, 1.1.1.105 | SEEG9184_RS21570 or WP_000864922.1 or SEEG9184_RS13895 or WP_000152555.1 or WP_000645181.1 or SEEG9184_RS12885 | -
Retinol Isomerase (11-Cis) | All-trans-Retinol ⇌ 11-cis-retinol | cytosol | 5.2.1.7 | WP_001216335.1 | -
Long-Chain-Alcohol O-Fatty-Acyltransferase | Palmitoyl-CoA (n-C16:0CoA) + 11-cis-retinol ⇌ 11-Cis-Retinyl-Palmitate + CoA | cytosol | 2.3.1.75, 2.3.1.76, 2.3.1.135 | SEEG9184_RS08745 or WP_000086697.1 or WP_000582936.1 | -
Acyl-CoA:retinol O-acyltransferase | Acyl coenzyme A + All-trans-Retinol ⇌ Retinyl Ester + CoA + H+ | cytosol | - | WP_000086697.1 or WP_000582936.1 or SEEG9184_RS08745 | -

Genes: SEEG9184_RS08745, WP_000086697.1, WP_000582936.1, SEEG9184_RS21570, WP_000864922.1, SEEG9184_RS13895, WP_000152555.1, WP_000645181.1, SEEG9184_RS12885, WP_001216335.1